Vitamins and Cofactor Biosynthesis in Lactiplantibacillus plantarum WCFS1
Subsystem of CA1 (SystemsBioinformatics/pub-data), a genome-scale metabolic model of Lactiplantibacillus plantarum WCFS1. It holds 4 reactions and 2 genes.
The model file names no subsystems; reactions are grouped by the subsystem or pathway that their identifiers have in BiGG, VMH, KEGG or MetaCyc, so a group may be only a fragment of its pathway.

reaction | equation | compartment | EC | gene rule | PMID
R_HMPK2: Hydroxymethylpyrimidine kinase (CTP) | CTP + 4-Amino-5-hydroxymethyl-2-methylpyrimidine → H+ + 4-Amino-2-methyl-5-phosphomethylpyrimidine + CDP | cytosol | - | lp_0114 | -
R_HMPK3: Hydroxymethylpyrimidine kinase (UTP) | 4-Amino-5-hydroxymethyl-2-methylpyrimidine + UTP → H+ + UDP + 4-Amino-2-methyl-5-phosphomethylpyrimidine | cytosol | - | lp_0114 | -
R_HMPK4: Hydroxymethylpyrimidine kinase (GTP) | GTP + 4-Amino-5-hydroxymethyl-2-methylpyrimidine → H+ + 4-Amino-2-methyl-5-phosphomethylpyrimidine + GDP | cytosol | - | lp_0114 | -
R_PPNCL: Phosphopantothenate-cysteine ligase | L-Cysteine + CTP + D-4'-Phosphopantothenate → Phosphate + H+ + N-((R)-4-Phosphopantothenoyl)-L-cysteine + CDP | cytosol | 6.3.2.5 | lp_1614 | -